One subsystem of Mada85 (Talon-Jost/SynCom), a genome-scale metabolic model of an organism or community that the file does not name: 29 reactions and 5 genes.

1. 3-Hydroxypropionyl-CoA hydro-lyase, EC 4.2.1.17
   3-Hydroxypropanoyl-CoA <=> H2O + Acrylyl-CoA  (cytosol)
   Genes: gnl_DSMZ_unitig_0_quiver_consensus_3280824_3278668 or gnl_DSMZ_unitig_0_quiver_consensus_41899_44052 or gnl_DSMZ_unitig_0_quiver_consensus_708447_707575

2. (S)-3-Hydroxybutanoyl-CoA 3-epimerase, EC 5.1.2.3
   (S)-3-Hydroxybutyryl-CoA <=> (R)-3-Hydroxybutanoyl-CoA  (cytosol)
   Genes: gnl_DSMZ_unitig_0_quiver_consensus_1452115_1450217 or gnl_DSMZ_unitig_0_quiver_consensus_3280815_3278662 or gnl_DSMZ_unitig_0_quiver_consensus_41899_44052

3. 3-cis-Dodecenoyl-CoA delta3-cis-delta2-trans-isomerase, EC 5.3.3.8
   (3Z)-Dodecenoyl-CoA <=> H+ + (2E)-Dodecenoyl-CoA  (cytosol)
   Genes: gnl_DSMZ_unitig_0_quiver_consensus_3280824_3278668 or gnl_DSMZ_unitig_0_quiver_consensus_41899_44052

4. (S)-3-Hydroxydodecanoyl-CoA hydro-lyase, EC 4.2.1.17
   (S)-3-Hydroxydodecanoyl-CoA <=> H2O + (2E)-Dodecenoyl-CoA  (cytosol)
   Genes: gnl_DSMZ_unitig_0_quiver_consensus_3280824_3278668 or gnl_DSMZ_unitig_0_quiver_consensus_41899_44052

5. 3-Hydroxyisopentyl-CoA hydro-lyase, EC 4.2.1.17
   3-Hydroxyisovaleryl-CoA <=> H2O + H+ + Dimethylacryloyl-CoA  (cytosol)
   Genes: gnl_DSMZ_unitig_0_quiver_consensus_3280824_3278668 or gnl_DSMZ_unitig_0_quiver_consensus_41899_44052

6. (2S,3S)-3-Hydroxy-2-methylbutanoyl-CoA hydro-liase, EC 4.2.1.17
   2-methyl-3-hydroxy-butyryl-CoA <=> H2O + Tiglyl-CoA  (cytosol)
   Genes: gnl_DSMZ_unitig_0_quiver_consensus_3280824_3278668 or gnl_DSMZ_unitig_0_quiver_consensus_41899_44052

7. Enoyl-CoA-hydratase-1, EC 4.2.1.17
   H2O + H+ + Tiglyl-CoA <=> 3-Hydroxy-2-methyl-butyryl-CoA  (cytosol)
   Genes: gnl_DSMZ_unitig_0_quiver_consensus_3280824_3278668 or gnl_DSMZ_unitig_0_quiver_consensus_41899_44052

8. (S)-3-Hydroxyisobutyryl-CoA hydro-lyase, EC 4.2.1.17
   H2O + Methacrylyl-CoA <=> (S)-3-Hydroxyisobutyryl-CoA  (cytosol)
   Genes: gnl_DSMZ_unitig_0_quiver_consensus_3280824_3278668 or gnl_DSMZ_unitig_0_quiver_consensus_41899_44052

9. (S)-3-Hydroxyhexadecanoyl-CoA hydro-lyase, EC 4.2.1.17
   (S)-3-Hydroxyhexadecanoyl-CoA <=> H2O + (2E)-Hexadecenoyl-CoA  (cytosol)
   Genes: gnl_DSMZ_unitig_0_quiver_consensus_3280824_3278668 or gnl_DSMZ_unitig_0_quiver_consensus_41899_44052

10. (S)-3-Hydroxytetradecanoyl-CoA hydro-lyase, EC 4.2.1.17
   (S)-3-Hydroxytetradecanoyl-CoA <=> H2O + (2E)-Tetradecenoyl-CoA  (cytosol)
   Genes: gnl_DSMZ_unitig_0_quiver_consensus_3280824_3278668 or gnl_DSMZ_unitig_0_quiver_consensus_41899_44052

11. (S)-Hydroxydecanoyl-CoA hydro-lyase, EC 4.2.1.17
   (S)-Hydroxydecanoyl-CoA <=> H2O + (2E)-Decenoyl-CoA  (cytosol)
   Genes: gnl_DSMZ_unitig_0_quiver_consensus_3280824_3278668 or gnl_DSMZ_unitig_0_quiver_consensus_41899_44052

12. (S)-Hydroxyoctanoyl-CoA hydro-lyase, EC 4.2.1.17
   (S)-Hydroxyoctanoyl-CoA <=> H2O + (2E)-Octenoyl-CoA  (cytosol)
   Genes: gnl_DSMZ_unitig_0_quiver_consensus_3280824_3278668 or gnl_DSMZ_unitig_0_quiver_consensus_41899_44052

13. (S)-Hydroxyhexanoyl-CoA hydro-lyase, EC 4.2.1.17
   (S)-Hydroxyhexanoyl-CoA <=> H2O + (2E)-Hexenoyl-CoA  (cytosol)
   Genes: gnl_DSMZ_unitig_0_quiver_consensus_3280824_3278668 or gnl_DSMZ_unitig_0_quiver_consensus_41899_44052

14. cis,cis-3,6-Dodecadienoyl-CoA delta3-cis-delta2-trans-isomerase, EC 5.3.3.8
   cis,cis-3,6-Dodecadienoyl-CoA <=> trans,cis-Lauro-2,6-dienoyl-CoA  (cytosol)
   Genes: gnl_DSMZ_unitig_0_quiver_consensus_3280824_3278668 or gnl_DSMZ_unitig_0_quiver_consensus_41899_44052

15. cis-2-Methyl-5-isopropylhexa-2,5-dienoyl-CoA hydro-lyase, EC 4.2.1.17
   H2O + cis-2-Methyl-5-isopropylhexa-2,5-dienoyl-CoA <=> 3-Hydroxy-2,6-dimethyl-5-methylene-heptanoyl-CoA  (cytosol)
   Genes: gnl_DSMZ_unitig_0_quiver_consensus_3280824_3278668 or gnl_DSMZ_unitig_0_quiver_consensus_41899_44052

16. trans-2-Methyl-5-isopropylhexa-2,5-dienoyl-CoA hydro-lyase, EC 4.2.1.17
   H2O + trans-2-Methyl-5-isopropylhexa-2,5-dienoyl-CoA <=> 3-Hydroxy-2,6-dimethyl-5-methylene-heptanoyl-CoA  (cytosol)
   Genes: gnl_DSMZ_unitig_0_quiver_consensus_3280824_3278668 or gnl_DSMZ_unitig_0_quiver_consensus_41899_44052

17. (3S)-3-hydroxyacyl-CoA hydro-lyase, EC 4.2.1.17
   H2O + 5-Carboxy-2-pentenoyl-CoA <=> H+ + (3S)-3-Hydroxyadipyl-CoA  (cytosol)
   Genes: gnl_DSMZ_unitig_0_quiver_consensus_3280824_3278668 or gnl_DSMZ_unitig_0_quiver_consensus_41899_44052

18. (3S)-3-Hydroxyacyl-CoA hydro-lyase, EC 4.2.1.17
   (S)-3-Hydroxyacyl-CoA <=> H2O + trans-2-Enoyl-CoA  (cytosol)
   Genes: gnl_DSMZ_unitig_0_quiver_consensus_3280824_3278668 or gnl_DSMZ_unitig_0_quiver_consensus_41899_44052

19. (3R)-3-Hydroxyacyl-CoA hydro-lyase, EC 4.2.1.17
   (R)-3-Hydroxyacyl-CoA <=> H2O + cis-2,3-Dehydroacyl-CoA  (cytosol)
   Genes: gnl_DSMZ_unitig_0_quiver_consensus_3280824_3278668 or gnl_DSMZ_unitig_0_quiver_consensus_41899_44052

20. (S)-3-Hydroxycapryloyl-CoA 3-epimerase, EC 5.1.2.3
   (S)-3-Hydroxycapryloyl-CoA <=> (R)-3-Hydroxycapryloyl-CoA  (cytosol)
   Genes: gnl_DSMZ_unitig_0_quiver_consensus_1452115_1450217 or gnl_DSMZ_unitig_0_quiver_consensus_3280815_3278662 or gnl_DSMZ_unitig_0_quiver_consensus_41899_44052

21. rxn07679, EC 4.2.1.17
   3-Hydroxy-OPC8-CoA <=> H2O + trans-2-Enoyl-OPC8-CoA  (cytosol)
   Genes: gnl_DSMZ_unitig_0_quiver_consensus_3280824_3278668 or gnl_DSMZ_unitig_0_quiver_consensus_41899_44052

22. rxn07683, EC 4.2.1.17
   3-Hydroxy-OPC6-CoA <=> H2O + trans-2-Enoyl-OPC6-CoA  (cytosol)
   Genes: gnl_DSMZ_unitig_0_quiver_consensus_3280824_3278668 or gnl_DSMZ_unitig_0_quiver_consensus_41899_44052

23. rxn07687, EC 4.2.1.17
   3-Hydroxy-OPC4-CoA <=> H2O + trans-2-Enoyl-OPC4-CoA  (cytosol)
   Genes: gnl_DSMZ_unitig_0_quiver_consensus_3280824_3278668 or gnl_DSMZ_unitig_0_quiver_consensus_41899_44052

24. 3-hydroxy-5-methylhex-4-enoyl-CoA hydro-lyase, EC 4.2.1.17
   H2O + (2E)-5-Methylhexa-2,4-dienoyl-CoA <=> 3-Hydroxy-5-methylhex-4-enoyl-CoA  (cytosol)
   Genes: gnl_DSMZ_unitig_0_quiver_consensus_3280824_3278668 or gnl_DSMZ_unitig_0_quiver_consensus_41899_44052

25. 3-hydroxyacyl-CoA dehydratase (3-hydroxyoctadecanoyl-CoA), EC 4.2.1.17
   (S)-3-Hydroxyoctadecanoyl-CoA <=> H2O + (2E)-Octadecenoyl-CoA  (cytosol)
   Genes: gnl_DSMZ_unitig_0_quiver_consensus_3280824_3278668 or gnl_DSMZ_unitig_0_quiver_consensus_41899_44052

26. hexadecenoyl-coa cis-trans isomerization, EC 5.3.3.8
   Hexadecenoyl-CoA => H+ + (2E)-Hexadecenoyl-CoA  (cytosol)
   Genes: gnl_DSMZ_unitig_0_quiver_consensus_3280824_3278668 or gnl_DSMZ_unitig_0_quiver_consensus_41899_44052

27. Octadecenoyl-coa cis-trans isomerization, EC 5.3.3.8
   Octadecenoyl-CoA => (2E)-Octadecenoyl-CoA  (cytosol)
   Genes: gnl_DSMZ_unitig_0_quiver_consensus_3280824_3278668 or gnl_DSMZ_unitig_0_quiver_consensus_41899_44052

28. tetradecenoyl-coa cis-trans isomerization, EC 5.3.3.8
   Tetradecenoyl-CoA => H+ + (2E)-Tetradecenoyl-CoA  (cytosol)
   Genes: gnl_DSMZ_unitig_0_quiver_consensus_3280824_3278668 or gnl_DSMZ_unitig_0_quiver_consensus_41899_44052

29. Enoyl-CoA hydratase, EC 4.2.1.17
   H2O + H+ + Methacrylyl-CoA <=> 3-Hydroxyisobutyryl-CoA  (cytosol)
   Genes: gnl_DSMZ_unitig_0_quiver_consensus_3280824_3278668 or gnl_DSMZ_unitig_0_quiver_consensus_41899_44052

Genes: gnl_DSMZ_unitig_0_quiver_consensus_3280824_3278668, gnl_DSMZ_unitig_0_quiver_consensus_41899_44052, gnl_DSMZ_unitig_0_quiver_consensus_708447_707575, gnl_DSMZ_unitig_0_quiver_consensus_1452115_1450217, gnl_DSMZ_unitig_0_quiver_consensus_3280815_3278662

Subsystem: unsaturated, even numbered fatty acid beta-oxidation